Pathway: alpha-Linolenic acid metabolism - Francisella tularensis subsp. tularensis SCHU S4 NR-28534
KEGG pathway ftq00592
Organism: Francisella tularensis subsp. tularensis SCHU S4 NR-28534 (Prokaryotes > Bacteria > other Gammaproteobacteria > Francisella)
Projected from a reference pathway through KEGG orthologs, so not all of it need apply to this organism.
Class: Metabolism > Lipid metabolism

## Reactions
- 3-Oxo-OPC8-CoA => OPC6-CoA. OPC6-CoA + Acetyl-CoA <=> CoA + 3-Oxo-OPC8-CoA (R07891, EC 2.3.1.16). Catalysed by acetyl-CoA acyltransferase: RO31_1795.
- 3-Oxo-OPC6-CoA => OPC4-CoA. OPC4-CoA + Acetyl-CoA <=> CoA + 3-Oxo-OPC6-CoA (R07895, EC 2.3.1.16). Catalysed by acetyl-CoA acyltransferase: RO31_1795.
- 3-Oxo-OPC4-CoA => (+)-7-Isojasmonic acid CoA. (+)-7-Isojasmonic acid CoA + Acetyl-CoA <=> CoA + 3-Oxo-OPC4-CoA (R07899, EC 2.3.1.16). Catalysed by acetyl-CoA acyltransferase: RO31_1795.
